SRR9220114.asm1 (Gibbons-Lab/2021_microbiome_course_data): Purine metabolism
Organism: an organism or community that the file does not name
11 reactions and 9 genes.
The model file names no subsystems; reactions are grouped by the subsystem or pathway that their identifiers have in BiGG, VMH, KEGG or MetaCyc, so a group may be only a fragment of its pathway.

- DGDP + H+ + Phosphoenolpyruvate -> DGTP + Pyruvate in the cytosol. DGTP:pyruvate 2-O-phosphotransferase, cytosol (EC 2.7.1.40), encoded by k141_293_20 or k141_322_41. Rhea 30791, 30792; KEGG R01858; MetaNetX MNXR95613.
- Allantoin [extracellular space] + H+ [extracellular space] -> Allantoin [cytosol] + H+ [cytosol]. Allantoin transport in via proton symport, encoded by k141_299_4. MetaNetX MNXR95770.
- ATP + Reduced FMN -> DATP + FMN C17H19N4O9P + H2O in the cytosol. ANTDR, encoded by k141_273_13.
- ATP + Deoxyguanosine -> ADP + DGMP + H+ in the cytosol. Deoxyguanosine kinase (EC 2.7.1.113, 2.7.1.145, 2.7.1.74), encoded by k141_318_17. Rhea 19201, 19202; KEGG R01967; MetaNetX MNXR97323.
- ATP + GTP + 6 H+ -> AMP + PppGpp in the cytosol. GDPDPKE, encoded by k141_318_15.
- H2O + PppGpp -> 8 H+ + Phosphate + Guanosine 3',5'-bis(diphosphate) in the cytosol. GDTPR, encoded by k141_147_45.
- H2O + PppGpp -> GTP + 7 H+ + Diphosphate in the cytosol. PPGPPDPE, encoded by k141_318_15.
- Guanosine + H2O -> Guanine + D-Ribose in the cytosol. Ribosylpyrimidine nucleosidase (EC 3.2.2.1, 3.2.2.8), encoded by k141_308_15. Rhea 30771, 30772; KEGG R01677; MetaNetX MNXR100392.
- ATP + IDP <-> ADP + ITP in the cytosol. Nucleoside diphosphate kinase  ATPIDP (EC 2.7.4.6), encoded by k141_147_65. Rhea 30347, 30348; KEGG R00722; MetaNetX MNXR101941.
- Reduced FMN + GTP -> DGTP + FMN C17H19N4O9P + H2O in the cytosol. RNTR2_2, encoded by k141_273_13.
- DADP + H+ + Phosphoenolpyruvate -> DATP + Pyruvate in the cytosol. DATP:pyruvate O2-phosphotransferase Purine metabolism EC:2.7.1.40, encoded by k141_293_20. Rhea 30727, 30728; KEGG R01138; MetaNetX MNXR97145.

Genes: k141_293_20, k141_322_41, k141_299_4, k141_273_13, k141_318_17, k141_318_15, k141_147_45, k141_308_15, k141_147_65